One subsystem of bin1 (pavan-kumar-s/community_modelling), a genome-scale metabolic model of an organism or community that the file does not name: 5 reactions and 17 genes.

- H2O + NAD + 4-Hydroxymuconic semialdehyde => 2 H+ + NADH + Maleylacetate in the cytosol. 4-Hydroxymuconic-semialdehyde:NAD+ oxidoreductase (EC 1.2.1.61), encoded by NODE_1_898772_900193 or NODE_1_812523_814019 or NODE_1_1200312_1198930 or NODE_1_903812_902646 or NODE_11_68682_67147 or NODE_18_38505_39989 or NODE_18_48292_49734 or NODE_2_64478_62970 or NODE_2_480556_482028 or NODE_2_403279_401993 or NODE_3_359885_358416 or NODE_3_333738_335219 or NODE_3_53816_52359 or NODE_5_69304_67850 or NODE_5_43760_45118.
- H+ + NADH + Maleylacetate => NAD + 3-Oxoadipate in the cytosol. 3-oxoadipate:NAD+ oxidoreductase (EC 1.3.1.32), encoded by NODE_1_898772_900193 or NODE_1_812523_814019 or NODE_1_903812_902646 or NODE_1_1200312_1198930 or NODE_11_68682_67147 or NODE_18_38505_39989 or NODE_18_48292_49734 or NODE_2_64478_62970 or NODE_2_403450_401999 or NODE_2_480556_482028 or NODE_3_359885_358416 or NODE_3_333738_335219 or NODE_3_53816_52359 or NODE_5_69304_67850 or NODE_5_43760_45118.
- H+ + NADPH + Maleylacetate => NADP + 3-Oxoadipate in the cytosol. 3-oxoadipate:NADP+ oxidoreductase (EC 1.3.1.32), encoded by NODE_1_898772_900193 or NODE_1_812523_814019 or NODE_1_903812_902646 or NODE_1_1200312_1198930 or NODE_11_68682_67147 or NODE_18_38505_39989 or NODE_18_48292_49734 or NODE_2_64478_62970 or NODE_2_403450_401999 or NODE_2_480556_482028 or NODE_3_359885_358416 or NODE_3_333738_335219 or NODE_3_53816_52359 or NODE_5_69304_67850 or NODE_5_43760_45118.
- H+ + NADPH + Chinone => NADP + Quinol in the cytosol. NADPH:p-benzoquinone oxidoreductase (EC 1.6.5.6), encoded by NODE_18_22572_23159.
- H+ + NADH + 5-Methylmaleylacetate => NAD + 2-Methyl-3-oxoadipate in the cytosol. maleylacetate reductase (EC 1.3.1.32), encoded by NODE_1_898772_900193 or NODE_1_812523_814019 or NODE_1_903812_902646 or NODE_1_1200312_1198930 or NODE_11_68682_67147 or NODE_18_38505_39989 or NODE_18_48292_49734 or NODE_2_64478_62970 or NODE_2_403450_401999 or NODE_2_480556_482028 or NODE_3_359885_358416 or NODE_3_333738_335219 or NODE_3_53816_52359 or NODE_5_69304_67850 or NODE_5_43760_45118.

Subsystem: 4-nitrophenol degradation I